Reactions with no subsystem in Saccharomyces cerevisiae S288C (part 66 of 128)
Subsystem of modelSCE_Humantransferin (edkerk/pcSecYeastSpecies), a genome-scale metabolic model of Saccharomyces cerevisiae S288C. It holds 21260 reactions and 874 genes.

- YCR105W_folding -> r_0181_1_complex in the cytoplasm. r_0181_1_complex_formation, no gene assigned.
- 2 YMR318C_folding -> r_0181_2_complex in the cytoplasm. r_0181_2_complex_formation, no gene assigned.
- YDL168W_folding -> r_0182_2_complex in the cytoplasm. r_0182_2_complex_formation, no gene assigned.
- 4 YOL086C_folding -> r_0182_3_complex in the cytoplasm. r_0182_3_complex_formation, no gene assigned.
- YCR105W_folding -> r_0184_1_complex in the cytoplasm. r_0184_1_complex_formation, no gene assigned.
- 2 YMR318C_folding -> r_0184_2_complex in the cytoplasm. r_0184_2_complex_formation, no gene assigned.
- YMR169C_folding -> r_0185_1_complex in the cytoplasm. r_0185_1_complex_formation, no gene assigned.
- YMR170C_folding -> r_0185_2_complex in the cytoplasm. r_0185_2_complex_formation, no gene assigned.
- YDL168W_folding -> r_0186_2_complex in the cytoplasm. r_0186_2_complex_formation, no gene assigned.
- 4 YOL086C_folding -> r_0186_3_complex in the cytoplasm. r_0186_3_complex_formation, no gene assigned.
- 6 YIR029W_folding -> r_0189_fwd_complex in the cytoplasm. r_0189_fwd_complex_formation, no gene assigned.
- 6 YIR029W_folding -> r_0189_rvs_complex in the cytoplasm. r_0189_rvs_complex_formation, no gene assigned.
- YIR027C_folding -> r_0190_fwd_complex in the cytoplasm. r_0190_fwd_complex_formation, no gene assigned.
- YIR027C_folding -> r_0190_rvs_complex in the cytoplasm. r_0190_rvs_complex_formation, no gene assigned.
- YBR208C_folding -> r_0191_complex in the cytoplasm. r_0191_complex_formation, no gene assigned.
- YBR205W_folding -> r_0192_2_complex in the cytoplasm. r_0192_2_complex_formation, no gene assigned.
- YDR001C_folding -> r_0194_complex in the cytoplasm. r_0194_complex_formation, no gene assigned.
- YBR126C_folding + YDR074W_folding + YML100W_folding -> r_0195_1_complex in the cytoplasm. r_0195_1_complex_formation, no gene assigned.
- YBR126C_folding + YDR074W_folding + YMR261C_folding -> r_0195_2_complex in the cytoplasm. r_0195_2_complex_formation, no gene assigned.
- YIL172C_folding -> r_0198_4_complex in the cytoplasm. r_0198_4_complex_formation, no gene assigned.
- YJL216C_folding -> r_0198_5_complex in the cytoplasm. r_0198_5_complex_formation, no gene assigned.
- YJL221C_folding -> r_0198_6_complex in the cytoplasm. r_0198_6_complex_formation, no gene assigned.
- YDR242W_folding -> r_0199_1_complex in the cytoplasm. r_0199_1_complex_formation, no gene assigned.
- YER090W_folding + YKL211C_folding -> r_0203_complex in the cytoplasm. r_0203_complex_formation, no gene assigned.
- YDR305C_folding -> r_0204_fwd_complex in the cytoplasm. r_0204_fwd_complex_formation, no gene assigned.
- YDR305C_folding -> r_0204_rvs_complex in the cytoplasm. r_0204_rvs_complex_formation, no gene assigned.
- YHR104W_folding -> r_0205_complex in the cytoplasm. r_0205_complex_formation, no gene assigned.
- YHR018C_folding -> r_0207_fwd_complex in the cytoplasm. r_0207_fwd_complex_formation, no gene assigned.
- YHR018C_folding -> r_0207_rvs_complex in the cytoplasm. r_0207_rvs_complex_formation, no gene assigned.
- YOL058W_folding -> r_0208_fwd_complex in the cytoplasm. r_0208_fwd_complex_formation, no gene assigned.
- YOL058W_folding -> r_0208_rvs_complex in the cytoplasm. r_0208_rvs_complex_formation, no gene assigned.
- YDR341C_folding -> r_0209_complex in the cytoplasm. r_0209_complex_formation, no gene assigned.
- YGR124W_folding -> r_0211_1_complex in the cytoplasm. r_0211_1_complex_formation, no gene assigned.
- YPR145W_folding -> r_0211_2_complex in the cytoplasm. r_0211_2_complex_formation, no gene assigned.
- YHR019C_folding -> r_0212_complex in the cytoplasm. r_0212_complex_formation, no gene assigned.
- YJL130C_folding -> r_0214_complex in the cytoplasm. r_0214_complex_formation, no gene assigned.
- YER052C_folding -> r_0215_complex in the cytoplasm. r_0215_complex_formation, no gene assigned.
- 2 YLR027C_folding -> r_0216_fwd_complex in the cytoplasm. r_0216_fwd_complex_formation, no gene assigned.
- 2 YLR027C_folding -> r_0216_rvs_complex in the cytoplasm. r_0216_rvs_complex_formation, no gene assigned.
- 2 YLR027C_folding -> r_0218_fwd_complex in the cytoplasm. r_0218_fwd_complex_formation, no gene assigned.
- 2 YLR027C_folding -> r_0218_rvs_complex in the cytoplasm. r_0218_rvs_complex_formation, no gene assigned.
- YDR158W_folding -> r_0219_complex in the cytoplasm. r_0219_complex_formation, no gene assigned.
- 2 YLL018C_folding -> r_0220_complex in the cytoplasm. r_0220_complex_formation, no gene assigned.
- YER055C_folding -> r_0225_complex in the cytoplasm. r_0225_complex_formation, no gene assigned.
- YDL141W_folding -> r_0230_complex in the cytoplasm. r_0230_complex_formation, no gene assigned.
- YDL090C_folding + YKL019W_folding -> r_0249_fwd_complex in the cytoplasm. r_0249_fwd_complex_formation, no gene assigned.
- YDL090C_folding + YKL019W_folding -> r_0249_rvs_complex in the cytoplasm. r_0249_rvs_complex_formation, no gene assigned.
- YJL130C_folding + YJR109C_folding + YOR303W_folding -> r_0250_complex in the cytoplasm. r_0250_complex_formation, no gene assigned.
- YER024W_folding -> r_0252_2_complex in the cytoplasm. r_0252_2_complex_formation, no gene assigned.
- YGR088W_folding -> r_0255_complex in the cytoplasm. r_0255_complex_formation, no gene assigned.
- YLR133W_folding -> r_0273_complex in the cytoplasm. r_0273_complex_formation, no gene assigned.
- YGR202C_folding -> r_0274_complex in the cytoplasm. r_0274_complex_formation, no gene assigned.
- 4 YGL148W_folding -> r_0279_complex in the cytoplasm. r_0279_complex_formation, no gene assigned.
- YLR304C_folding -> r_0280_fwd_complex in the cytoplasm. r_0280_fwd_complex_formation, no gene assigned.
- YLR304C_folding -> r_0280_rvs_complex in the cytoplasm. r_0280_rvs_complex_formation, no gene assigned.
- YCR005C_folding -> r_0301_complex in the cytoplasm. r_0301_complex_formation, no gene assigned.
- YLR304C_folding -> r_0302_fwd_complex in the cytoplasm. r_0302_fwd_complex_formation, no gene assigned.
- YLR304C_folding -> r_0302_rvs_complex in the cytoplasm. r_0302_rvs_complex_formation, no gene assigned.
- YLR304C_folding -> r_0303_fwd_complex in the cytoplasm. r_0303_fwd_complex_formation, no gene assigned.
- YLR304C_folding -> r_0303_rvs_complex in the cytoplasm. r_0303_rvs_complex_formation, no gene assigned.
- YJR103W_folding -> r_0306_2_complex in the cytoplasm. r_0306_2_complex_formation, no gene assigned.
- YJR103W_folding -> r_0307_2_complex in the cytoplasm. r_0307_2_complex_formation, no gene assigned.
- YFR055W_folding -> r_0308_1_complex in the cytoplasm. r_0308_1_complex_formation, no gene assigned.
- YGL184C_folding -> r_0308_2_complex in the cytoplasm. r_0308_2_complex_formation, no gene assigned.
- 2 YGR155W_folding -> r_0309_complex in the cytoplasm. r_0309_complex_formation, no gene assigned.
- YJR130C_folding -> r_0311_complex in the cytoplasm. r_0311_complex_formation, no gene assigned.
- YLR303W_folding -> r_0312_complex in the cytoplasm. r_0312_complex_formation, no gene assigned.
- YNL247W_folding -> r_0313_complex in the cytoplasm. r_0313_complex_formation, no gene assigned.
- YNR012W_folding -> r_0315_complex in the cytoplasm. r_0315_complex_formation, no gene assigned.
- YMR041C_folding -> r_0320_complex in the cytoplasm. r_0320_complex_formation, no gene assigned.
- 2 YBR149W_folding -> r_0321_complex in the cytoplasm. r_0321_complex_formation, no gene assigned.
- YKL060C_folding -> r_0322_fwd_complex in the cytoplasm. r_0322_fwd_complex_formation, no gene assigned.
- YKL060C_folding -> r_0322_rvs_complex in the cytoplasm. r_0322_rvs_complex_formation, no gene assigned.
- YDL246C_folding -> r_0323_1_complex in the cytoplasm. r_0323_1_complex_formation, no gene assigned.
- YJR159W_folding -> r_0323_2_complex in the cytoplasm. r_0323_2_complex_formation, no gene assigned.
- YHR144C_folding -> r_0326_fwd_complex in the cytoplasm. r_0326_fwd_complex_formation, no gene assigned.
- YHR144C_folding -> r_0326_rvs_complex in the cytoplasm. r_0326_rvs_complex_formation, no gene assigned.
- YHR144C_folding -> r_0327_complex in the cytoplasm. r_0327_complex_formation, no gene assigned.
- YNL141W_folding -> r_0328_complex in the cytoplasm. r_0328_complex_formation, no gene assigned.
- YHR068W_folding -> r_0331_complex in the cytoplasm. r_0331_complex_formation, no gene assigned.
- YCR036W_folding -> r_0332_complex in the cytoplasm. r_0332_complex_formation, no gene assigned.
- YNR057C_folding -> r_0335_fwd_complex in the cytoplasm. r_0335_fwd_complex_formation, no gene assigned.
- YNR057C_folding -> r_0335_rvs_complex in the cytoplasm. r_0335_rvs_complex_formation, no gene assigned.
- YOR236W_folding -> r_0344_complex in the cytoplasm. r_0344_complex_formation, no gene assigned.
- YOR236W_folding -> r_0345_complex in the cytoplasm. r_0345_complex_formation, no gene assigned.
- YMR113W_folding -> r_0346_complex in the cytoplasm. r_0346_complex_formation, no gene assigned.
- 8 YDL100C_folding -> r_0348_complex in the cytoplasm. r_0348_complex_formation, no gene assigned.
- YFL053W_folding -> r_0354_1_complex in the cytoplasm. r_0354_1_complex_formation, no gene assigned.
- YML070W_folding -> r_0354_2_complex in the cytoplasm. r_0354_2_complex_formation, no gene assigned.
- YJL167W_folding -> r_0355_complex in the cytoplasm. r_0355_complex_formation, no gene assigned.
- 4 YKL152C_folding -> r_0356_fwd_complex in the cytoplasm. r_0356_fwd_complex_formation, no gene assigned.
- 4 YKL152C_folding -> r_0356_rvs_complex in the cytoplasm. r_0356_rvs_complex_formation, no gene assigned.
- YOR163W_folding -> r_0357_complex in the cytoplasm. r_0357_complex_formation, no gene assigned.
- YDR017C_folding -> r_0358_complex in the cytoplasm. r_0358_complex_formation, no gene assigned.
- YLR172C_folding -> r_0359_complex in the cytoplasm. r_0359_complex_formation, no gene assigned.
- YJR069C_folding -> r_0364_1_complex in the cytoplasm. r_0364_1_complex_formation, no gene assigned.
- YPL281C_folding -> r_0366_1_fwd_complex in the cytoplasm. r_0366_1_fwd_complex_formation, no gene assigned.
- YPL281C_folding -> r_0366_1_rvs_complex in the cytoplasm. r_0366_1_rvs_complex_formation, no gene assigned.
- 2 YGR254W_folding -> r_0366_2_fwd_complex in the cytoplasm. r_0366_2_fwd_complex_formation, no gene assigned.
- 2 YGR254W_folding -> r_0366_2_rvs_complex in the cytoplasm. r_0366_2_rvs_complex_formation, no gene assigned.
- 2 YHR174W_folding -> r_0366_3_fwd_complex in the cytoplasm. r_0366_3_fwd_complex_formation, no gene assigned.
- 2 YHR174W_folding -> r_0366_3_rvs_complex in the cytoplasm. r_0366_3_rvs_complex_formation, no gene assigned.
- YMR323W_folding -> r_0366_4_fwd_complex in the cytoplasm. r_0366_4_fwd_complex_formation, no gene assigned.
- YMR323W_folding -> r_0366_4_rvs_complex in the cytoplasm. r_0366_4_rvs_complex_formation, no gene assigned.
- YOR393W_folding -> r_0366_5_fwd_complex in the cytoplasm. r_0366_5_fwd_complex_formation, no gene assigned.
- YOR393W_folding -> r_0366_5_rvs_complex in the cytoplasm. r_0366_5_rvs_complex_formation, no gene assigned.
- YDR147W_folding -> r_0368_1_complex in the cytoplasm. r_0368_1_complex_formation, no gene assigned.
- YLR133W_folding -> r_0368_2_complex in the cytoplasm. r_0368_2_complex_formation, no gene assigned.
- 2 YOR126C_folding -> r_0369_complex in the cytoplasm. r_0369_complex_formation, no gene assigned.
- 2 YPL069C_folding -> r_0373_complex in the cytoplasm. r_0373_complex_formation, no gene assigned.
- YER015W_folding -> r_0399_fwd_complex in the cytoplasm. r_0399_fwd_complex_formation, no gene assigned.
- YER015W_folding -> r_0399_rvs_complex in the cytoplasm. r_0399_rvs_complex_formation, no gene assigned.
- YER015W_folding -> r_0400_fwd_complex in the cytoplasm. r_0400_fwd_complex_formation, no gene assigned.
- YER015W_folding -> r_0400_rvs_complex in the cytoplasm. r_0400_rvs_complex_formation, no gene assigned.
- YER015W_folding -> r_0402_fwd_complex in the cytoplasm. r_0402_fwd_complex_formation, no gene assigned.
- YER015W_folding -> r_0402_rvs_complex in the cytoplasm. r_0402_rvs_complex_formation, no gene assigned.
- YER015W_folding -> r_0410_fwd_complex in the cytoplasm. r_0410_fwd_complex_formation, no gene assigned.
- YER015W_folding -> r_0410_rvs_complex in the cytoplasm. r_0410_rvs_complex_formation, no gene assigned.
- YER015W_folding -> r_0412_fwd_complex in the cytoplasm. r_0412_fwd_complex_formation, no gene assigned.
- YER015W_folding -> r_0412_rvs_complex in the cytoplasm. r_0412_rvs_complex_formation, no gene assigned.
- YDL045C_folding -> r_0440_complex in the cytoplasm. r_0440_complex_formation, no gene assigned.
- 2 YLR011W_folding -> r_0441_complex in the cytoplasm. r_0441_complex_formation, no gene assigned.
- 2 YLR011W_folding -> r_0442_complex in the cytoplasm. r_0442_complex_formation, no gene assigned.
- YDL168W_folding -> r_0443_complex in the cytoplasm. r_0443_complex_formation, no gene assigned.
- YOR388C_folding -> r_0445_complex in the cytoplasm. r_0445_complex_formation, no gene assigned.
- YGR204W_folding -> r_0446_fwd_complex in the cytoplasm. r_0446_fwd_complex_formation, no gene assigned.
- YGR204W_folding -> r_0446_rvs_complex in the cytoplasm. r_0446_rvs_complex_formation, no gene assigned.
- YLR345W_folding -> r_0448_1_complex in the cytoplasm. r_0448_1_complex_formation, no gene assigned.
- YJL155C_folding -> r_0448_2_complex in the cytoplasm. r_0448_2_complex_formation, no gene assigned.
- YLR377C_folding -> r_0449_complex in the cytoplasm. r_0449_complex_formation, no gene assigned.
- YKL060C_folding -> r_0450_fwd_complex in the cytoplasm. r_0450_fwd_complex_formation, no gene assigned.
- YKL060C_folding -> r_0450_rvs_complex in the cytoplasm. r_0450_rvs_complex_formation, no gene assigned.
- 4 YPL262W_folding -> r_0451_fwd_complex in the cytoplasm. r_0451_fwd_complex_formation, no gene assigned.
- 4 YPL262W_folding -> r_0451_rvs_complex in the cytoplasm. r_0451_rvs_complex_formation, no gene assigned.
- 4 YPL262W_folding -> r_0452_fwd_complex in the cytoplasm. r_0452_fwd_complex_formation, no gene assigned.
- 4 YPL262W_folding -> r_0452_rvs_complex in the cytoplasm. r_0452_rvs_complex_formation, no gene assigned.
- YKL216W_folding -> r_0453_complex in the cytoplasm. r_0453_complex_formation, no gene assigned.
- YEL047C_folding -> r_0454_fwd_complex in the cytoplasm. r_0454_fwd_complex_formation, no gene assigned.
- YEL047C_folding -> r_0454_rvs_complex in the cytoplasm. r_0454_rvs_complex_formation, no gene assigned.
- YEL047C_folding -> r_0455_fwd_complex in the cytoplasm. r_0455_fwd_complex_formation, no gene assigned.
- YEL047C_folding -> r_0455_rvs_complex in the cytoplasm. r_0455_rvs_complex_formation, no gene assigned.
- YJL101C_folding -> r_0460_complex in the cytoplasm. r_0460_complex_formation, no gene assigned.
- YJL167W_folding -> r_0462_complex in the cytoplasm. r_0462_complex_formation, no gene assigned.
- YPR184W_folding -> r_0463_complex in the cytoplasm. r_0463_complex_formation, no gene assigned.
- YNL241C_folding -> r_0466_complex in the cytoplasm. r_0466_complex_formation, no gene assigned.
- YBR196C_folding -> r_0467_fwd_complex in the cytoplasm. r_0467_fwd_complex_formation, no gene assigned.
- YBR196C_folding -> r_0467_rvs_complex in the cytoplasm. r_0467_rvs_complex_formation, no gene assigned.
- YDR300C_folding -> r_0468_complex in the cytoplasm. r_0468_complex_formation, no gene assigned.
- YMR250W_folding -> r_0469_complex in the cytoplasm. r_0469_complex_formation, no gene assigned.
- YFL060C_folding -> r_0475_1_complex in the cytoplasm. r_0475_1_complex_formation, no gene assigned.
- YNL334C_folding -> r_0475_2_complex in the cytoplasm. r_0475_2_complex_formation, no gene assigned.
- 10 YPR035W_folding -> r_0476_complex in the cytoplasm. r_0476_complex_formation, no gene assigned.
- YMR084W_folding -> r_0477_1_complex in the cytoplasm. r_0477_1_complex_formation, no gene assigned.
- YKL104C_folding -> r_0477_2_complex in the cytoplasm. r_0477_2_complex_formation, no gene assigned.
- YOR168W_folding -> r_0478_complex in the cytoplasm. r_0478_complex_formation, no gene assigned.
- YGL245W_folding -> r_0479_complex in the cytoplasm. r_0479_complex_formation, no gene assigned.
- 2 YNL229C_folding -> r_0483_1_fwd_complex in the cytoplasm. r_0483_1_fwd_complex_formation, no gene assigned.
- 2 YNL229C_folding -> r_0483_1_rvs_complex in the cytoplasm. r_0483_1_rvs_complex_formation, no gene assigned.
- 2 YOL049W_folding -> r_0485_complex in the cytoplasm. r_0485_complex_formation, no gene assigned.
- 4 YGR192C_folding -> r_0486_1_fwd_complex in the cytoplasm. r_0486_1_fwd_complex_formation, no gene assigned.
- 4 YGR192C_folding -> r_0486_1_rvs_complex in the cytoplasm. r_0486_1_rvs_complex_formation, no gene assigned.
- YJL052W_folding -> r_0486_2_fwd_complex in the cytoplasm. r_0486_2_fwd_complex_formation, no gene assigned.
- YJL052W_folding -> r_0486_2_rvs_complex in the cytoplasm. r_0486_2_rvs_complex_formation, no gene assigned.
- 4 YJR009C_folding -> r_0486_3_fwd_complex in the cytoplasm. r_0486_3_fwd_complex_formation, no gene assigned.
- 4 YJR009C_folding -> r_0486_3_rvs_complex in the cytoplasm. r_0486_3_rvs_complex_formation, no gene assigned.
- YOR120W_folding -> r_0487_complex in the cytoplasm. r_0487_complex_formation, no gene assigned.
- YHL032C_folding -> r_0488_complex in the cytoplasm. r_0488_complex_formation, no gene assigned.
- YER062C_folding -> r_0489_1_complex in the cytoplasm. r_0489_1_complex_formation, no gene assigned.
- YIL053W_folding -> r_0489_2_complex in the cytoplasm. r_0489_2_complex_formation, no gene assigned.
- 2 YDL022W_folding -> r_0491_1_complex in the cytoplasm. r_0491_1_complex_formation, no gene assigned.
- 2 YOL059W_folding -> r_0491_2_complex in the cytoplasm. r_0491_2_complex_formation, no gene assigned.
- 2 YOL059W_folding -> r_0492_complex in the cytoplasm. r_0492_complex_formation, no gene assigned.
- YPL110C_folding -> r_0497_complex in the cytoplasm. r_0497_complex_formation, no gene assigned.
- YLR058C_folding -> r_0502_fwd_complex in the cytoplasm. r_0502_fwd_complex_formation, no gene assigned.
- YLR058C_folding -> r_0502_rvs_complex in the cytoplasm. r_0502_rvs_complex_formation, no gene assigned.
- 4 YFR015C_folding + YJL137C_folding -> r_0510_1_complex in the cytoplasm. r_0510_1_complex_formation, no gene assigned.
- 4 YFR015C_folding + YKR058W_folding -> r_0510_2_complex in the cytoplasm. r_0510_2_complex_formation, no gene assigned.
- 2 YPR160W_folding -> r_0511_complex in the cytoplasm. r_0511_complex_formation, no gene assigned.
- YBR121C_folding -> r_0512_1_complex in the cytoplasm. r_0512_1_complex_formation, no gene assigned.
- YPR081C_folding -> r_0512_2_complex in the cytoplasm. r_0512_2_complex_formation, no gene assigned.
- YMR217W_folding -> r_0514_complex in the cytoplasm. r_0514_complex_formation, no gene assigned.
- 2 YDL238C_folding -> r_0526_complex in the cytoplasm. r_0526_complex_formation, no gene assigned.
- 2 YDR399W_folding -> r_0527_complex in the cytoplasm. r_0527_complex_formation, no gene assigned.
- YLR446W_folding -> r_0533_1_complex in the cytoplasm. r_0533_1_complex_formation, no gene assigned.
- YFR053C_folding -> r_0533_2_complex in the cytoplasm. r_0533_2_complex_formation, no gene assigned.
- YLR446W_folding -> r_0534_1_complex in the cytoplasm. r_0534_1_complex_formation, no gene assigned.
- 4 YCL040W_folding -> r_0534_2_complex in the cytoplasm. r_0534_2_complex_formation, no gene assigned.
- YFR053C_folding -> r_0534_3_complex in the cytoplasm. r_0534_3_complex_formation, no gene assigned.
- YLR446W_folding -> r_0535_1_complex in the cytoplasm. r_0535_1_complex_formation, no gene assigned.
- YFR053C_folding -> r_0535_2_complex in the cytoplasm. r_0535_2_complex_formation, no gene assigned.
- YCL030C_folding -> r_0536_complex in the cytoplasm. r_0536_complex_formation, no gene assigned.
- YFR025C_folding -> r_0537_complex in the cytoplasm. r_0537_complex_formation, no gene assigned.
- YIL116W_folding -> r_0538_complex in the cytoplasm. r_0538_complex_formation, no gene assigned.
- YPR033C_folding -> r_0539_complex in the cytoplasm. r_0539_complex_formation, no gene assigned.
- YPR033C_folding -> r_0540_complex in the cytoplasm. r_0540_complex_formation, no gene assigned.
- YDL182W_folding -> r_0543_2_complex in the cytoplasm. r_0543_2_complex_formation, no gene assigned.
- YLL062C_folding -> r_0544_1_complex in the cytoplasm. r_0544_1_complex_formation, no gene assigned.
- YPL273W_folding -> r_0544_2_complex in the cytoplasm. r_0544_2_complex_formation, no gene assigned.
- YHR025W_folding -> r_0548_complex in the cytoplasm. r_0548_complex_formation, no gene assigned.
- YNL277W_folding -> r_0549_complex in the cytoplasm. r_0549_complex_formation, no gene assigned.
- YDR272W_folding -> r_0553_complex in the cytoplasm. r_0553_complex_formation, no gene assigned.
- YPL214C_folding -> r_0556_complex in the cytoplasm. r_0556_complex_formation, no gene assigned.
- 2 YOL055C_folding -> r_0561_1_complex in the cytoplasm. r_0561_1_complex_formation, no gene assigned.
- YPL258C_folding -> r_0561_2_complex in the cytoplasm. r_0561_2_complex_formation, no gene assigned.
- 2 YDR399W_folding -> r_0562_complex in the cytoplasm. r_0562_complex_formation, no gene assigned.
- YBR248C_folding -> r_0563_complex in the cytoplasm. r_0563_complex_formation, no gene assigned.
- 24 YOR202W_folding -> r_0564_complex in the cytoplasm. r_0564_complex_formation, no gene assigned.
- YHR216W_folding -> r_0565_1_complex in the cytoplasm. r_0565_1_complex_formation, no gene assigned.
- YLR432W_folding -> r_0565_2_complex in the cytoplasm. r_0565_2_complex_formation, no gene assigned.
- YML056C_folding -> r_0565_3_complex in the cytoplasm. r_0565_3_complex_formation, no gene assigned.
- YKL211C_folding -> r_0566_complex in the cytoplasm. r_0566_complex_formation, no gene assigned.
- YGR087C_folding -> r_0567_1_complex in the cytoplasm. r_0567_1_complex_formation, no gene assigned.
- 2 YLR044C_folding -> r_0567_2_complex in the cytoplasm. r_0567_2_complex_formation, no gene assigned.
- YLR134W_folding -> r_0567_3_complex in the cytoplasm. r_0567_3_complex_formation, no gene assigned.
- YLR028C_folding -> r_0570_1_fwd_complex in the cytoplasm. r_0570_1_fwd_complex_formation, no gene assigned.
- YLR028C_folding -> r_0570_1_rvs_complex in the cytoplasm. r_0570_1_rvs_complex_formation, no gene assigned.
- YMR120C_folding -> r_0570_2_fwd_complex in the cytoplasm. r_0570_2_fwd_complex_formation, no gene assigned.
- YMR120C_folding -> r_0570_2_rvs_complex in the cytoplasm. r_0570_2_rvs_complex_formation, no gene assigned.
- 2 YOR126C_folding -> r_0656_complex in the cytoplasm. r_0656_complex_formation, no gene assigned.
- 2 YOR126C_folding -> r_0657_complex in the cytoplasm. r_0657_complex_formation, no gene assigned.
- YLR174W_folding -> r_0659_fwd_complex in the cytoplasm. r_0659_fwd_complex_formation, no gene assigned.
- YLR174W_folding -> r_0659_rvs_complex in the cytoplasm. r_0659_rvs_complex_formation, no gene assigned.
- YNL009W_folding -> r_0661_complex in the cytoplasm. r_0661_complex_formation, no gene assigned.
- YER065C_folding -> r_0662_complex in the cytoplasm. r_0662_complex_formation, no gene assigned.
- YJR148W_folding -> r_0663_fwd_complex in the cytoplasm. r_0663_fwd_complex_formation, no gene assigned.
- YJR148W_folding -> r_0663_rvs_complex in the cytoplasm. r_0663_rvs_complex_formation, no gene assigned.
- YPL117C_folding -> r_0667_fwd_complex in the cytoplasm. r_0667_fwd_complex_formation, no gene assigned.
- YPL117C_folding -> r_0667_rvs_complex in the cytoplasm. r_0667_rvs_complex_formation, no gene assigned.
- YLR231C_folding -> r_0670_complex in the cytoplasm. r_0670_complex_formation, no gene assigned.
- YEL046C_folding -> r_0675_complex in the cytoplasm. r_0675_complex_formation, no gene assigned.
- YBR115C_folding + YGL154C_folding -> r_0678_complex in the cytoplasm. r_0678_complex_formation, no gene assigned.
- YDR321W_folding -> r_0679_complex in the cytoplasm. r_0679_complex_formation, no gene assigned.
- 2 YLR027C_folding -> r_0681_complex in the cytoplasm. r_0681_complex_formation, no gene assigned.
- 2 YLR027C_folding -> r_0683_complex in the cytoplasm. r_0683_complex_formation, no gene assigned.
- YER023W_folding -> r_0687_complex in the cytoplasm. r_0687_complex_formation, no gene assigned.
- YHR104W_folding -> r_0688_1_complex in the cytoplasm. r_0688_1_complex_formation, no gene assigned.
- 2 YOL151W_folding -> r_0688_2_complex in the cytoplasm. r_0688_2_complex_formation, no gene assigned.
- YJR159W_folding -> r_0691_complex in the cytoplasm. r_0691_complex_formation, no gene assigned.
- YJR078W_folding -> r_0694_complex in the cytoplasm. r_0694_complex_formation, no gene assigned.
- YDR403W_folding -> r_0695_complex in the cytoplasm. r_0695_complex_formation, no gene assigned.
- 2 YOL151W_folding -> r_0696_complex in the cytoplasm. r_0696_complex_formation, no gene assigned.
- YJR148W_folding -> r_0699_fwd_complex in the cytoplasm. r_0699_fwd_complex_formation, no gene assigned.
- YJR148W_folding -> r_0699_rvs_complex in the cytoplasm. r_0699_rvs_complex_formation, no gene assigned.
- YPL160W_folding -> r_0701_complex in the cytoplasm. r_0701_complex_formation, no gene assigned.
- YNL045W_folding -> r_0703_fwd_complex in the cytoplasm. r_0703_fwd_complex_formation, no gene assigned.
- YNL045W_folding -> r_0703_rvs_complex in the cytoplasm. r_0703_rvs_complex_formation, no gene assigned.
- YNL045W_folding -> r_0704_fwd_complex in the cytoplasm. r_0704_fwd_complex_formation, no gene assigned.
- YNL045W_folding -> r_0704_rvs_complex in the cytoplasm. r_0704_rvs_complex_formation, no gene assigned.
- YNL045W_folding -> r_0705_fwd_complex in the cytoplasm. r_0705_fwd_complex_formation, no gene assigned.
- YNL045W_folding -> r_0705_rvs_complex in the cytoplasm. r_0705_rvs_complex_formation, no gene assigned.
- YNL045W_folding -> r_0706_fwd_complex in the cytoplasm. r_0706_fwd_complex_formation, no gene assigned.
- YNL045W_folding -> r_0706_rvs_complex in the cytoplasm. r_0706_rvs_complex_formation, no gene assigned.
- YNL045W_folding -> r_0707_fwd_complex in the cytoplasm. r_0707_fwd_complex_formation, no gene assigned.
- YNL045W_folding -> r_0707_rvs_complex in the cytoplasm. r_0707_rvs_complex_formation, no gene assigned.
- YNL045W_folding -> r_0708_fwd_complex in the cytoplasm. r_0708_fwd_complex_formation, no gene assigned.
- YNL045W_folding -> r_0708_rvs_complex in the cytoplasm. r_0708_rvs_complex_formation, no gene assigned.
- YDR037W_folding -> r_0711_complex in the cytoplasm. r_0711_complex_formation, no gene assigned.
- YOL126C_folding -> r_0714_fwd_complex in the cytoplasm. r_0714_fwd_complex_formation, no gene assigned.
- YOL126C_folding -> r_0714_rvs_complex in the cytoplasm. r_0714_rvs_complex_formation, no gene assigned.
- YIR031C_folding -> r_0716_1_complex in the cytoplasm. r_0716_1_complex_formation, no gene assigned.
- YNL117W_folding -> r_0716_2_complex in the cytoplasm. r_0716_2_complex_formation, no gene assigned.
- YNL117W_folding -> r_0717_complex in the cytoplasm. r_0717_complex_formation, no gene assigned.
- YDL055C_folding -> r_0722_complex in the cytoplasm. r_0722_complex_formation, no gene assigned.
- YER003C_folding -> r_0723_fwd_complex in the cytoplasm. r_0723_fwd_complex_formation, no gene assigned.
- YER003C_folding -> r_0723_rvs_complex in the cytoplasm. r_0723_rvs_complex_formation, no gene assigned.
- YGR204W_folding -> r_0725_fwd_complex in the cytoplasm. r_0725_fwd_complex_formation, no gene assigned.
- YGR204W_folding -> r_0725_rvs_complex in the cytoplasm. r_0725_rvs_complex_formation, no gene assigned.
- YDR502C_folding -> r_0726_1_complex in the cytoplasm. r_0726_1_complex_formation, no gene assigned.
- YLR180W_folding -> r_0726_2_complex in the cytoplasm. r_0726_2_complex_formation, no gene assigned.
- 2 YGR264C_folding -> r_0729_complex in the cytoplasm. r_0729_complex_formation, no gene assigned.
- 2 YKR080W_folding -> r_0731_complex in the cytoplasm. r_0731_complex_formation, no gene assigned.
- YGR204W_folding -> r_0732_fwd_complex in the cytoplasm. r_0732_fwd_complex_formation, no gene assigned.
- YGR204W_folding -> r_0732_rvs_complex in the cytoplasm. r_0732_rvs_complex_formation, no gene assigned.
- YMR208W_folding -> r_0735_complex in the cytoplasm. r_0735_complex_formation, no gene assigned.
- YMR208W_folding -> r_0736_complex in the cytoplasm. r_0736_complex_formation, no gene assigned.
- YMR208W_folding -> r_0737_complex in the cytoplasm. r_0737_complex_formation, no gene assigned.
- YMR208W_folding -> r_0738_complex in the cytoplasm. r_0738_complex_formation, no gene assigned.
- 2 YNR043W_folding -> r_0739_complex in the cytoplasm. r_0739_complex_formation, no gene assigned.
- YDR287W_folding -> r_0757_1_complex in the cytoplasm. r_0757_1_complex_formation, no gene assigned.
- YHR046C_folding -> r_0757_2_complex in the cytoplasm. r_0757_2_complex_formation, no gene assigned.
- 4 YJL153C_folding -> r_0758_complex in the cytoplasm. r_0758_complex_formation, no gene assigned.
- 2 YDR428C_folding -> r_0762_complex in the cytoplasm. r_0762_complex_formation, no gene assigned.
- YDR403W_folding + YDR402C_folding -> r_0763_complex in the cytoplasm. r_0763_complex_formation, no gene assigned.
- YGL067W_folding -> r_0764_complex in the cytoplasm. r_0764_complex_formation, no gene assigned.
- YEL041W_folding -> r_0765_1_complex in the cytoplasm. r_0765_1_complex_formation, no gene assigned.
- YJR049C_folding -> r_0765_2_complex in the cytoplasm. r_0765_2_complex_formation, no gene assigned.
- YEL041W_folding -> r_0766_1_complex in the cytoplasm. r_0766_1_complex_formation, no gene assigned.
- YJR049C_folding -> r_0766_2_complex in the cytoplasm. r_0766_2_complex_formation, no gene assigned.
- YOR025W_folding -> r_0767_4_complex in the cytoplasm. r_0767_4_complex_formation, no gene assigned.
- YEL041W_folding -> r_0771_1_complex in the cytoplasm. r_0771_1_complex_formation, no gene assigned.
- YJR049C_folding -> r_0771_2_complex in the cytoplasm. r_0771_2_complex_formation, no gene assigned.
- YEL041W_folding -> r_0772_1_complex in the cytoplasm. r_0772_1_complex_formation, no gene assigned.
- YJR049C_folding -> r_0772_2_complex in the cytoplasm. r_0772_2_complex_formation, no gene assigned.
- YOR209C_folding -> r_0774_complex in the cytoplasm. r_0774_complex_formation, no gene assigned.
- YOR209C_folding -> r_0775_complex in the cytoplasm. r_0775_complex_formation, no gene assigned.
- YGL037C_folding -> r_0781_complex in the cytoplasm. r_0781_complex_formation, no gene assigned.
- YLR285W_folding -> r_0782_complex in the cytoplasm. r_0782_complex_formation, no gene assigned.
- 6 YFR047C_folding -> r_0786_complex in the cytoplasm. r_0786_complex_formation, no gene assigned.
- 6 YFR047C_folding -> r_0787_complex in the cytoplasm. r_0787_complex_formation, no gene assigned.
- 6 YKL067W_folding -> r_0795_complex in the cytoplasm. r_0795_complex_formation, no gene assigned.
- 6 YKL067W_folding -> r_0796_complex in the cytoplasm. r_0796_complex_formation, no gene assigned.
- 6 YKL067W_folding -> r_0797_complex in the cytoplasm. r_0797_complex_formation, no gene assigned.
- 6 YKL067W_folding -> r_0798_complex in the cytoplasm. r_0798_complex_formation, no gene assigned.
- 6 YKL067W_folding -> r_0799_complex in the cytoplasm. r_0799_complex_formation, no gene assigned.
- 6 YKL067W_folding -> r_0800_complex in the cytoplasm. r_0800_complex_formation, no gene assigned.
- 6 YKL067W_folding -> r_0801_complex in the cytoplasm. r_0801_complex_formation, no gene assigned.
- 6 YKL067W_folding -> r_0802_fwd_complex in the cytoplasm. r_0802_fwd_complex_formation, no gene assigned.
- 6 YKL067W_folding -> r_0802_rvs_complex in the cytoplasm. r_0802_rvs_complex_formation, no gene assigned.
- 6 YKL067W_folding -> r_0803_fwd_complex in the cytoplasm. r_0803_fwd_complex_formation, no gene assigned.
- 6 YKL067W_folding -> r_0803_rvs_complex in the cytoplasm. r_0803_rvs_complex_formation, no gene assigned.
- 6 YKL067W_folding -> r_0811_complex in the cytoplasm. r_0811_complex_formation, no gene assigned.
- YLR303W_folding -> r_0812_complex in the cytoplasm. r_0812_complex_formation, no gene assigned.
- YLR303W_folding -> r_0813_complex in the cytoplasm. r_0813_complex_formation, no gene assigned.
- YLL058W_folding -> r_0815_1_fwd_complex in the cytoplasm. r_0815_1_fwd_complex_formation, no gene assigned.
- YLL058W_folding -> r_0815_1_rvs_complex in the cytoplasm. r_0815_1_rvs_complex_formation, no gene assigned.
- YJL088W_folding -> r_0816_complex in the cytoplasm. r_0816_complex_formation, no gene assigned.
- YKL184W_folding -> r_0817_complex in the cytoplasm. r_0817_complex_formation, no gene assigned.
- YLR438W_folding -> r_0819_complex in the cytoplasm. r_0819_complex_formation, no gene assigned.
- 2 YMR271C_folding -> r_0820_2_fwd_complex in the cytoplasm. r_0820_2_fwd_complex_formation, no gene assigned.
- 2 YMR271C_folding -> r_0820_2_rvs_complex in the cytoplasm. r_0820_2_rvs_complex_formation, no gene assigned.
- 2 YEL021W_folding -> r_0821_complex in the cytoplasm. r_0821_complex_formation, no gene assigned.
- YGR277C_folding -> r_0841_complex in the cytoplasm. r_0841_complex_formation, no gene assigned.
- YDR531W_folding -> r_0842_complex in the cytoplasm. r_0842_complex_formation, no gene assigned.
- YIL145C_folding -> r_0843_complex in the cytoplasm. r_0843_complex_formation, no gene assigned.
- YGL202W_folding -> r_0851_fwd_complex in the cytoplasm. r_0851_fwd_complex_formation, no gene assigned.
- YGL202W_folding -> r_0851_rvs_complex in the cytoplasm. r_0851_rvs_complex_formation, no gene assigned.
- YFL022C_folding + YLR060W_folding -> r_0852_complex in the cytoplasm. r_0852_complex_formation, no gene assigned.
- YDR380W_folding -> r_0854_complex in the cytoplasm. r_0854_complex_formation, no gene assigned.
- YGL234W_folding -> r_0855_complex in the cytoplasm. r_0855_complex_formation, no gene assigned.
- YKR097W_folding -> r_0884_complex in the cytoplasm. r_0884_complex_formation, no gene assigned.
- YGR007W_folding -> r_0885_complex in the cytoplasm. r_0885_complex_formation, no gene assigned.
- 4 YMR205C_folding -> r_0886_1_complex in the cytoplasm. r_0886_1_complex_formation, no gene assigned.
- 4 YMR205C_folding + 4 YGR240C_folding -> r_0886_2_complex in the cytoplasm. r_0886_2_complex_formation, no gene assigned.
- 4 YMR205C_folding -> r_0887_1_complex in the cytoplasm. r_0887_1_complex_formation, no gene assigned.
- 4 YMR205C_folding + 4 YGR240C_folding -> r_0887_2_complex in the cytoplasm. r_0887_2_complex_formation, no gene assigned.
- YMR105C_folding -> r_0888_1_fwd_complex in the cytoplasm. r_0888_1_fwd_complex_formation, no gene assigned.
- YMR105C_folding -> r_0888_1_rvs_complex in the cytoplasm. r_0888_1_rvs_complex_formation, no gene assigned.
- YKL127W_folding -> r_0888_2_fwd_complex in the cytoplasm. r_0888_2_fwd_complex_formation, no gene assigned.
- YKL127W_folding -> r_0888_2_rvs_complex in the cytoplasm. r_0888_2_rvs_complex_formation, no gene assigned.
- 2 YGR256W_folding -> r_0889_1_complex in the cytoplasm. r_0889_1_complex_formation, no gene assigned.
- 2 YHR183W_folding -> r_0889_2_complex in the cytoplasm. r_0889_2_complex_formation, no gene assigned.
- YER081W_folding -> r_0891_1_complex in the cytoplasm. r_0891_1_complex_formation, no gene assigned.
- YIL074C_folding -> r_0891_2_complex in the cytoplasm. r_0891_2_complex_formation, no gene assigned.
- YCR012W_folding -> r_0892_fwd_complex in the cytoplasm. r_0892_fwd_complex_formation, no gene assigned.
- YCR012W_folding -> r_0892_rvs_complex in the cytoplasm. r_0892_rvs_complex_formation, no gene assigned.
- YOR283W_folding -> r_0893_1_fwd_complex in the cytoplasm. r_0893_1_fwd_complex_formation, no gene assigned.
- YOR283W_folding -> r_0893_1_rvs_complex in the cytoplasm. r_0893_1_rvs_complex_formation, no gene assigned.
- 4 YKL152C_folding -> r_0893_2_fwd_complex in the cytoplasm. r_0893_2_fwd_complex_formation, no gene assigned.
- 4 YKL152C_folding -> r_0893_2_rvs_complex in the cytoplasm. r_0893_2_rvs_complex_formation, no gene assigned.
- YFL045C_folding -> r_0902_fwd_complex in the cytoplasm. r_0902_fwd_complex_formation, no gene assigned.
- YFL045C_folding -> r_0902_rvs_complex in the cytoplasm. r_0902_rvs_complex_formation, no gene assigned.
- 2 YOL055C_folding -> r_0903_1_complex in the cytoplasm. r_0903_1_complex_formation, no gene assigned.
- YPL258C_folding -> r_0903_2_complex in the cytoplasm. r_0903_2_complex_formation, no gene assigned.
- YMR220W_folding -> r_0904_complex in the cytoplasm. r_0904_complex_formation, no gene assigned.
- 2 YIL083C_folding -> r_0905_complex in the cytoplasm. r_0905_complex_formation, no gene assigned.
- YKL088W_folding + YOR054C_folding -> r_0906_3_complex in the cytoplasm. r_0906_3_complex_formation, no gene assigned.
- YKL088W_folding -> r_0906_4_complex in the cytoplasm. r_0906_4_complex_formation, no gene assigned.
- YKL127W_folding -> r_0907_1_fwd_complex in the cytoplasm. r_0907_1_fwd_complex_formation, no gene assigned.
- YKL127W_folding -> r_0907_1_rvs_complex in the cytoplasm. r_0907_1_rvs_complex_formation, no gene assigned.
- YMR105C_folding -> r_0907_2_fwd_complex in the cytoplasm. r_0907_2_fwd_complex_formation, no gene assigned.
- YMR105C_folding -> r_0907_2_rvs_complex in the cytoplasm. r_0907_2_rvs_complex_formation, no gene assigned.
- YMR278W_folding -> r_0907_3_fwd_complex in the cytoplasm. r_0907_3_fwd_complex_formation, no gene assigned.
- YMR278W_folding -> r_0907_3_rvs_complex in the cytoplasm. r_0907_3_rvs_complex_formation, no gene assigned.
- YCL030C_folding -> r_0909_complex in the cytoplasm. r_0909_complex_formation, no gene assigned.
- YCL030C_folding -> r_0910_complex in the cytoplasm. r_0910_complex_formation, no gene assigned.
- YOR128C_folding -> r_0911_complex in the cytoplasm. r_0911_complex_formation, no gene assigned.